Bacteroides dorei DSM 17855 (cgj-tang/MAMBO_MCMC_run): Membrane Lipid Metabolism
Organism: Phocaeicola dorei DSM 17855
4 reactions and 9 genes.
The model file names no subsystems; reactions are grouped by the subsystem or pathway that their identifiers have in BiGG, VMH, KEGG or MetaCyc, so a group may be only a fragment of its pathway.

- Acetyl-CoA + ATP + Bicarbonate -> ADP + H+ + Malonyl-CoA + phosphate in the cytosol. acetyl-CoA carboxylase (EC 6.4.1.2), encoded by 0000000.0.peg.2366 or 0000000.0.peg.2683 or 0000000.0.peg.4370.
- acyl carrier protein + Malonyl-CoA <-> CoA + Malonyl-[acyl-carrier protein] in the cytosol. Malonyl-CoA-ACP transacylase (EC 2.3.1.85), encoded by 0000000.0.peg.776.
- Acetyl-ACP + H+ + Malonyl-[acyl-carrier protein] -> acyl carrier protein + Acetoacetyl-ACP + CO2 in the cytosol. beta-ketoacyl-ACP synthase (EC 2.3.1.41), encoded by (0000000.0.peg.1876 and 0000000.0.peg.1882 and 0000000.0.peg.1884 and 0000000.0.peg.3) or (0000000.0.peg.1919 and 0000000.0.peg.3).
- acyl carrier protein + Acetyl-CoA <-> Acetyl-ACP + CoA in the cytosol. Acetyl-CoA ACP transacylase (EC 2.3.1.38), encoded by (0000000.0.peg.1882 and 0000000.0.peg.1884 and 0000000.0.peg.3) or (0000000.0.peg.1919 and 0000000.0.peg.3).